SRR9275469.asm1 (Gibbons-Lab/2021_microbiome_course_data): Lipid Metabolism
Organism: an organism or community that the file does not name
8 reactions and 5 genes.
The model file names no subsystems; reactions are grouped by the subsystem or pathway that their identifiers have in BiGG, VMH, KEGG or MetaCyc, so a group may be only a fragment of its pathway.

- Dihydroxyacetone phosphate + H2O => Dihydroxyacetone + Phosphate in the cytosol. Alkaline phosphatase, encoded by k141_33_6.
- ATP + (R)-Glycerate => 3-Phospho-D-glycerate + ADP + H+ in the cytosol. Glycerate kinase, encoded by k141_52_45.
- Sn-Glycero-3-phosphocholine + H2O => Choline + Glycerol 3-phosphate + H+ in the extracellular space. Glycerophosphodiester phosphodiesterase (Glycerophosphocholine), encoded by k141_151_60.
- Glycerophosphoglycerol + H2O => Glycerol 3-phosphate + Glycerol + H+ in the extracellular space. Glycerophosphodiester phosphodiesterase (Glycerophosphoethanolamine), encoded by k141_151_60.
- Glycerophosphoserine + H2O => Glycerol 3-phosphate + H+ + L-Serine in the extracellular space. Glycerophosphodiester phosphodiesterase (Glycerophosphoserine), encoded by k141_151_60.
- Glycerophosphoglycerol [extracellular space] + H2O [cytosol] => Glycerol 3-phosphate [cytosol] + Glycerol [cytosol] + H+ [cytosol]. Glycerophosphodiester phosphodiesterase (Glycerophosphoglycerol), encoded by k141_151_60.
- ATP + Glycerol => ADP + Glycerol 3-phosphate + H+ in the cytosol. Glycerol kinase (reversible), encoded by k141_33_62.
- H2O + Nicotinamide adenine dinucleotide <=> AMP + NMN + 2 H+ in the cytosol. NAD diphosphatase, peroxisomal, encoded by k141_166_31.